Lysine biosynthesis in an organism or community that the file does not name
Subsystem of GCF_964065435.1_Pediococcus_parvulus_CIRM-BIA2501_protein_gapfilled_noO2_appliedMedium (Shinzen31/models_gapfilled), a genome-scale metabolic model of an organism or community that the file does not name. It holds 10 reactions and 7 genes.
The model file names no subsystems; reactions are grouped by the subsystem or pathway that their identifiers have in BiGG, VMH, KEGG or MetaCyc, so a group may be only a fragment of its pathway.

1. L-aspartate-4-semialdehyde hydro-lyase [adding pyruvate and cyclizing; (2S,4S)-4-hydroxy-2,3,4,5-tetrahydrodipicolinate-forming] (rxn40037_c0), EC 4.3.3.7
   Pyruvate + L-Aspartate4-semialdehyde ⇌ (2S,4S)-4-Hydroxy-2,3,4,5-tetrahydrodipicolinate + H2O + H+  (cytosol)
   Genes: WP_367365439.1

2. 2,3,4,5-tetrahydrodipicolinate:NADP+ 4-oxidoreductase (rxn39452_c0)
   H2O + NADP + tetrahydrodipicolinate ⇌ NADPH + H+ + (2S,4S)-4-Hydroxy-2,3,4,5-tetrahydrodipicolinate  (cytosol)
   Genes: WP_057782840.1

3. 2,3,4,5-tetrahydrodipicolinate:NAD+ 4-oxidoreductase (rxn39451_c0), EC 1.17.1.8
   H2O + NAD + tetrahydrodipicolinate ⇌ NADH + H+ + (2S,4S)-4-Hydroxy-2,3,4,5-tetrahydrodipicolinate  (cytosol)
   Genes: WP_057782840.1

4. N6-Acetyl-LL-2,6-diaminoheptanedioate amidohydrolase (rxn01972_c0), EC 3.5.1.47
   N-acetyl-LL-2,6-diaminopimelate + H2O ⇌ Acetate + LL-2,6-Diaminopimelate  (cytosol)
   Genes: WP_260274659.1

5. LL-2,6-Diaminoheptanedioate 2-epimerase (rxn01974_c0), EC 5.1.1.7
   LL-2,6-Diaminopimelate ⇌ meso-2,6-Diaminopimelate  (cytosol)
   Genes: WP_367365266.1

6. meso-2,6-diaminoheptanedioate carboxy-lyase (L-lysine-forming) (rxn00313_c0), EC 4.1.1.20
   H+ + meso-2,6-Diaminopimelate → L-Lysine + CO2  (cytosol)
   Genes: WP_367365268.1

7. UDP-N-acetylmuramoyl-L-alanyl-D-glutamyl-meso-2,6-diaminoheptanedioate:D-alanyl-D-alanine ligase(ADP-forming) (rxn03164_c0), EC 6.3.2.10, 6.3.2.15
   ATP + Ala-Ala + UDP-N-acetylmuramoyl-L-alanyl-D-gamma-glutamyl-meso-2-6-diaminopimelate → ADP + Phosphate + H+ + UDP-N-acetylmuramoyl-L-alanyl-D-glutamyl-6-carboxy-L-lysyl-D-alanyl- D-alanine  (cytosol)
   Genes: WP_367365419.1

8. rxn03012 (rxn03012_c0), EC 3.5.99.-
   L-2-Amino-6-oxopimelate → H2O + H+ + tetrahydrodipicolinate  (cytosol)

9. Acetyl-CoA:L-2,3,4,5-tetrahydrodipicolinate N2-acetyltransferase (rxn03030_c0), EC 2.3.1.89
   tetrahydrodipicolinate + H2O + Acetyl-CoA → L-2-Acetamido-6-oxopimelate + CoA  (cytosol)
   Genes: WP_057782836.1

10. 2,3,4,5-Tetrahydrodipicolinate:NADP+ oxidoreductase (rxn02929_c0), EC 1.3.1.26
   NADP + tetrahydrodipicolinate ⇌ NADPH + H+ + Dihydrodipicolinate  (cytosol)
   Genes: WP_057782840.1

Genes: WP_057782836.1, WP_367365266.1, WP_367365439.1, WP_367365268.1, WP_057782840.1, WP_260274659.1, WP_367365419.1